Cardiolipin Biosynthesis CL(14:0/a-15:0/16:0/25:0) (SMP0202622)

Organism: Homo sapiens
Category: Metabolite Pathway / Metabolic

Summary
Cardiolipin (CL) is an important component of the inner mitochondrial membrane where it constitutes about 20% of the total lipid composition. It is essential for the optimal function of numerous enzymes that are involved in mitochondrial energy metabolism (Wikipedia). Cardiolipin biosynthesis occurs mainly in the mitochondria, but there also exists an alternative synthesis route for CDP-diacylglycerol that takes place in the endoplasmic reticulum. This second route may supplement this pathway. All membrane-localized enzymes are coloured dark green in the image. First, dihydroxyacetone phosphate (or glycerone phosphate) from glycolysis is used by the cytosolic enzyme glycerol-3-phosphate dehydrogenase [NAD(+)] to synthesize sn-glycerol 3-phosphate. Second, the mitochondrial outer membrane enzyme glycerol-3-phosphate acyltransferase esterifies an acyl-group to the sn-1 position of sn-glycerol 3-phosphate to form 1-acyl-sn-glycerol 3-phosphate (lysophosphatidic acid or LPA). Third, the enzyme 1-acyl-sn-glycerol-3-phosphate acyltransferase converts LPA into phosphatidic acid (PA or 1,2-diacyl-sn-glycerol 3-phosphate) by esterifying an acyl-group to the sn-2 position of the glycerol backbone. PA is then transferred to the inner mitochondrial membrane to continue cardiolipin synthesis. Fourth, magnesium-dependent phosphatidate cytidylyltransferase catalyzes the conversion of PA into CDP-diacylglycerol. Fifth, CDP-diacylglycerol--glycerol-3-phosphate 3-phosphatidyltransferase synthesizes phosphatidylglycerophosphate (PGP). Sixth, phosphatidylglycerophosphatase and protein-tyrosine phosphatase dephosphorylates PGP to form phosphatidylglycerol (PG). Last, cardiolipin synthase catalyzes the synthesis of cardiolipin by transferring a phosphatidyl group from a second CDP-diacylglycerol to PG. It requires a divalent metal cation cofactor.